VYCS01-draft (chinnyy/Gapseq_sponge_MAGs): sucrose biosynthesis III
Organism: an organism or community that the file does not name
4 reactions and 1 gene.

1. D-glucose-6-phosphate aldose-ketose-isomerase, EC 5.3.1.9
   D-glucose-6-phosphate <=> D-fructose-6-phosphate  (cytosol)
   Genes: contig_1_394421_393117
   KEGG R00771; MetaNetX MNXR106678

2. beta-D-Glucose 6-phosphate ketol-isomerase, EC 5.3.1.9
   beta-D-Glucose 6-phosphate <=> D-fructose-6-phosphate  (cytosol)
   Genes: contig_1_394421_393117

3. alpha-D-Glucose 6-phosphate ketol-isomerase, EC 5.3.1.9
   D-glucose-6-phosphate <=> beta-D-Glucose 6-phosphate  (cytosol)
   Genes: contig_1_394421_393117

4. alpha-D-Glucose 6-phosphate ketol-isomerase, EC 5.3.1.9
   6-O-phosphonato-alpha-D-glucopyranose <=> 6-O-phosphonato-beta-D-fructofuranose  (cytosol)
   Genes: contig_1_394421_393117